One subsystem of AGORA2 Escherichia coli EC1863, a genome-scale metabolic model of Escherichia coli EC1863, version 2.01: 5 reactions and 3 genes.

- 4-Hydroxymethylsalicylate + 2 H+ + NADH + O2 -> 4-Hydroxymethylcatechol + CO2 + H2O + NAD+ in the cytosol. salicylate,NADH:oxygen oxidoreductase (EC 1.14.13.1), encoded by WP_000170147.1.
- 2 H+ + m-Cresotic acid + NADH + O2 -> 4-Methylcatechol + CO2 + H2O + NAD+ in the cytosol. salicylate,NADH:oxygen oxidoreductase (EC 1.14.13.1), encoded by WP_000170147.1.
- 2-Methylnaphthalene + Fumarate -> Naphthyl-2-methyl-succinic acid in the cytosol. Spore photoproduct lyase (EC 4.1.99.-), encoded by WP_001076997.1.
- Naphthyl-2-methyl-succinic acid + Succinyl-CoA <-> Naphthyl-2-methyl-succinyl-CoA + Succinate in the cytosol. Acetyl-CoA:acetoacetyl-CoA transferase, alpha subunit (EC 2.8.3.8) (EC 2.8.3.-), encoded by ECEC1863_RS15740 and ECEC1863_RS15740.
- 3-Methylsalicylate + 2 H+ + NADH + O2 -> 3-Methylcatechol + CO2 + H2O + NAD+ in the cytosol. salicylate,NADH:oxygen oxidoreductase (EC 1.14.13.1), encoded by WP_000170147.1.

Genes: WP_000170147.1, WP_001076997.1, ECEC1863_RS15740

Subsystem: Naphthalene degradation